Cardiolipin Biosynthesis CL(13:0/i-15:0/i-18:0/23:0) (SMP0272358)

Organism: Mus musculus
Category: Metabolite Pathway / Metabolic

Description
Cardiolipin (CL) is an important component of the inner mitochondrial membrane where it constitutes about 20% of the total lipid composition. It is essential for the optimal function of numerous enzymes that are involved in mitochondrial energy metabolism (Wikipedia). Cardiolipin biosynthesis occurs mainly in the mitochondria, but there also exists an alternative synthesis route for CDP-diacylglycerol that takes place in the endoplasmic reticulum. This second route may supplement this pathway. All membrane-localized enzymes are coloured dark green in the image. First, dihydroxyacetone phosphate (or glycerone phosphate) from glycolysis is used by the cytosolic enzyme glycerol-3-phosphate dehydrogenase [NAD(+)] to synthesize sn-glycerol 3-phosphate. Second, the mitochondrial outer membrane enzyme glycerol-3-phosphate acyltransferase esterifies an acyl-group to the sn-1 position of sn-glycerol 3-phosphate to form 1-acyl-sn-glycerol 3-phosphate (lysophosphatidic acid or LPA). Third, the enzyme 1-acyl-sn-glycerol-3-phosphate acyltransferase converts LPA into phosphatidic acid (PA or 1,2-diacyl-sn-glycerol 3-phosphate) by esterifying an acyl-group to the sn-2 position of the glycerol backbone. PA is then transferred to the inner mitochondrial membrane to continue cardiolipin synthesis. Fourth, magnesium-dependent phosphatidate cytidylyltransferase catalyzes the conversion of PA into CDP-diacylglycerol. Fifth, CDP-diacylglycerol--glycerol-3-phosphate 3-phosphatidyltransferase synthesizes phosphatidylglycerophosphate (PGP). Sixth, phosphatidylglycerophosphatase and protein-tyrosine phosphatase dephosphorylates PGP to form phosphatidylglycerol (PG). Last, cardiolipin synthase catalyzes the synthesis of cardiolipin by transferring a phosphatidyl group from a second CDP-diacylglycerol to PG. It requires a divalent metal cation cofactor.

References
PMID 3027100, PMID 3755721, PMID 3015943, PMID 1721057, PMID 16682971, PMID 16141072